One subsystem of AGORA2 Variovorax paradoxus B4, a genome-scale metabolic model of Variovorax paradoxus B4, version 2.01: 22 reactions and 18 genes.

- chorismate + L-glutamine → 4-amino-4-deoxychorismate + L-glutamate in the cytosol. 4-amino-4-deoxychorismate synthase (EC 2.6.1.85), encoded by (VAPA_RS03595 or VAPA_RS27115) or VAPA_RS03595 or (VAPA_RS27115 or VAPA_RS15405). MetaNetX MNXR30623.
- 4-amino-4-deoxychorismate → 4-Aminobenzoate + H+ + Pyruvate in the cytosol. 4-aminobenzoate synthase (EC 4.1.3.38), encoded by VAPA_RS15405. MetaNetX MNXR467.
- 2-Amino-4-hydroxy-6-hydroxymethyl-7,8-dihydropteridine + 4-Aminobenzoate → Dihydropteroate + H2O in the cytosol. dihydropteroate synthase (EC 2.5.1.15), encoded by VAPA_RS14405. MetaNetX MNXR1587.
- ATP + Dihydropteroate + L-glutamate → ADP + 7,8-Dihydrofolate + H+ + phosphate in the cytosol. dihydrofolate synthase (EC 6.3.2.12), encoded by (VAPA_RS28745 or VAPA_RS19215) and (VAPA_RS19215 or VAPA_RS28745). MetaNetX MNXR32670.
- 7,8-Dihydrofolate + NADP+ ⇌ Folate + NADPH in the cytosol. dihydrofolate reductase (EC 1.5.1.3), encoded by VAPA_RS05090 or (VAPA_RS31935 or VAPA_RS08645 or VAPA_RS27700). MetaNetX MNXR2269.
- 7,8-Dihydrofolate + H+ + NADPH ⇌ NADP+ + 5,6,7,8-Tetrahydrofolate in the cytosol. Dihydrofolate Reductase (EC 1.5.1.3), encoded by VAPA_RS05090 or (VAPA_RS27700 or VAPA_RS31935 or VAPA_RS08645). Rhea 15012; KEGG R00939; MetaNetX MNXR97401.
- ATP + L-glutamate + 5,6,7,8-Tetrahydrofolate → ADP + H+ + phosphate + Tetrahydrofolyl-[Glu](2) in the cytosol. TetrahydrofolateL-glutamate gamma-ligase (ADP-forming) (EC 6.3.2.17), encoded by (VAPA_RS19215 or VAPA_RS28745) and (VAPA_RS19215 or VAPA_RS28745). MetaNetX MNXR82872.
- 2-Amino-4-hydroxy-6-hydroxymethyl-7,8-dihydropteridine diphosphate + 4-Aminobenzoate → Dihydropteroate + Diphosphate in the cytosol. dihydropteroate synthase (EC 2.5.1.15), encoded by VAPA_RS14405. MetaNetX MNXR69004.
- 10-Formyltetrahydrofolate + ATP + 4 L-glutamate → 10-formyltetrahydrofolate-[Glu](5) + ADP + 3 H2O + H+ + phosphate in the cytosol. Folylpolyglutamate Synthetase (10Fthf) (EC 6.3.2.17), encoded by (VAPA_RS19215 or VAPA_RS28745) and (VAPA_RS19215 or VAPA_RS28745). MetaNetX MNXR81305.
- 7,8-dihydroneopterin 3-triphosphate(4-) + 3 H2O → Dihydroneopterin + 2 H+ + 3 phosphate in the cytosol. alkaline phosphatase (Dihydroneopterin) (EC 3.1.3.1), no gene assigned. MetaNetX MNXR603.
- Dihydroneopterin → 2-Amino-4-hydroxy-6-hydroxymethyl-7,8-dihydropteridine + glycolaldehyde in the cytosol. dihydroneopterin aldolase (EC 4.1.2.25), encoded by VAPA_RS15480 or VAPA_RS05085. MetaNetX MNXR1567.
- 2-Amino-4-hydroxy-6-hydroxymethyl-7,8-dihydropteridine + ATP → 2-Amino-4-hydroxy-6-hydroxymethyl-7,8-dihydropteridine diphosphate + AMP + H+ in the cytosol. 2-amino-4-hydroxy-6-hydroxymethyldihydropteridine diphosphokinase (EC 2.7.6.3), encoded by VAPA_RS07710. MetaNetX MNXR55638.
- meso-2,6-Diaminoheptanedioate + H2O + NADP+ ⇌ H+ + L-2-Amino-6-oxopimelate + NADPH + Ammonium in the cytosol. Meso-diaminopimelate D-dehydrogenase (EC 1.4.1.16), no gene assigned. MetaNetX MNXR93769.
- 5-formyltetrahydrofolate(2-) + ATP → ADP + 5,10-Methenyltetrahydrofolate + phosphate in the cytosol. 5-Formethyltetrahydrofolate Cyclo-Ligase (EC 6.3.3.2), encoded by VAPA_RS05175. Rhea 10491; KEGG R02301; MetaNetX MNXR99668.
- H2O + 5,10-Methenyltetrahydrofolate ⇌ 10-Formyltetrahydrofolate + H+ in the cytosol. Methenyltetrahydrofolate Cyclohydrolase (EC 3.5.4.9), encoded by VAPA_RS11505 and VAPA_RS11505. Rhea 23703; KEGG R01655; MetaNetX MNXR101748.
- 10-Formyltetrahydrofolate + H2O → Formate + H+ + 5,6,7,8-Tetrahydrofolate in the cytosol. formyltetrahydrofolate deformylase (EC 3.5.1.10), encoded by VAPA_RS24320. MetaNetX MNXR2317.
- 5,10-Methylenetetrahydrofolate + NADP+ ⇌ 5,10-Methenyltetrahydrofolate + NADPH in the cytosol. Methylenetetrahydrofolate Dehydrogenase (NADP) (EC 1.5.1.5), encoded by VAPA_RS11505 and VAPA_RS11505. Rhea 22815; KEGG R01220; MetaNetX MNXR101749.
- 5-Methyltetrahydrofolate + NADP+ ⇌ 2 H+ + 5,10-Methylenetetrahydrofolate + NADPH in the cytosol. methylenetetrahydrofolate reductase NADPH2 (EC 1.5.1.20), encoded by VAPA_RS23715. MetaNetX MNXR3645.
- GTP + H2O → Formamidopyrimidine nucleoside triphosphate in the cytosol. GTP 7, 8-8, 9-Dihydrolase (EC 3.5.4.16), encoded by VAPA_RS21115. MetaNetX MNXR2834.
- Formamidopyrimidine nucleoside triphosphate + H2O → 2,5-Diaminopyrimidine nucleoside triphosphate + Formate + H+ in the cytosol. Formamidopyrimidine Nucleoside Triphosphate 7, 8-8, 9-Dihydrolase (EC 3.5.4.16), encoded by VAPA_RS21115. MetaNetX MNXR85297.
- 2,5-Diaminopyrimidine nucleoside triphosphate → 2,5-Diamino-6-(5-triphosphoryl-3,4-trihydroxy-2-oxopentyl)- amino-4-oxopyrimidine in the cytosol. GTP 7, 8-8, 9-Dihydrolase (EC 3.5.4.16), encoded by VAPA_RS21115. MetaNetX MNXR74388.
- 7,8-dihydroneopterin 3-triphosphate(4-) + H2O → 2,5-Diamino-6-(5-triphosphoryl-3,4-trihydroxy-2-oxopentyl)- amino-4-oxopyrimidine in the cytosol. 2-Amino-4-Hydroxy-6- (Erythro-1, 2, 3-Trihydroxypropyl) Dihydropteridine Triphosphate 7, 8-8, 9-Dihydrolase (EC 3.5.4.16), encoded by VAPA_RS21115. MetaNetX MNXR74304.

Genes: VAPA_RS15405, VAPA_RS03595, VAPA_RS27115, VAPA_RS05090, VAPA_RS31935, VAPA_RS08645, VAPA_RS27700, VAPA_RS28745, VAPA_RS19215, VAPA_RS15480, VAPA_RS05085, VAPA_RS14405, VAPA_RS05175, VAPA_RS24320, VAPA_RS07710, VAPA_RS23715, VAPA_RS11505, VAPA_RS21115

Subsystem: Folate metabolism